Monobactam biosynthesis - Variovorax sp. PAMC 28711
KEGG pathway vaa00261
Organism: Variovorax sp. PAMC 28711 (Prokaryotes > Bacteria > Betaproteobacteria > Variovorax)
Genes are placed on KEGG's reference pathway by orthology. The organism may not use every step.
Class: Metabolism > Biosynthesis of other secondary metabolites

## Reactions
  L-Aspartate => 4-Phospho-L-aspartate. ATP + L-Aspartate <=> ADP + 4-Phospho-L-aspartate (R00480, EC 2.7.2.4). Catalysed by aspartate kinase: AX767_18150.
  Sulfate => Adenylyl sulfate. ATP + Sulfate <=> Diphosphate + Adenylyl sulfate (R00529, EC 2.7.7.4). Catalysed by sulfate adenylyltransferase subunit 1: AX767_20440; sulfate adenylyltransferase subunit 2: AX767_20435.
  Pyruvate + L-Aspartate 4-semialdehyde => (2S,4S)-4-Hydroxy-2,3,4,5-tetrahydrodipicolinate. L-Aspartate 4-semialdehyde + Pyruvate <=> (2S,4S)-4-Hydroxy-2,3,4,5-tetrahydrodipicolinate + H2O (R10147, EC 4.3.3.7). Catalysed by 4-hydroxy-tetrahydrodipicolinate synthase: AX767_02085, AX767_04560, AX767_12995, AX767_17395.
  (2S,4S)-4-Hydroxy-2,3,4,5-tetrahydrodipicolinate => 2,3,4,5-Tetrahydrodipicolinate. 2,3,4,5-Tetrahydrodipicolinate + NAD+ + H2O <=> (2S,4S)-4-Hydroxy-2,3,4,5-tetrahydrodipicolinate + NADH + H+ (R04198, EC 1.17.1.8). Catalysed by 4-hydroxy-tetrahydrodipicolinate reductase: AX767_11800.
  (2S,4S)-4-Hydroxy-2,3,4,5-tetrahydrodipicolinate => 2,3,4,5-Tetrahydrodipicolinate. 2,3,4,5-Tetrahydrodipicolinate + NADP+ + H2O <=> (2S,4S)-4-Hydroxy-2,3,4,5-tetrahydrodipicolinate + NADPH + H+ (R04199, EC 1.17.1.8). Catalysed by 4-hydroxy-tetrahydrodipicolinate reductase: AX767_11800.

## Other genes on the map
  AX767_15220: aspartate-semialdehyde dehydrogenase [K00133; EC 1.2.1.11]
